KBase model GCF_000341345.1: D-Glutamine and D-glutamate metabolism
Organism: Corynebacterium halotolerans YIM 70093 = DSM 44683
3 reactions and 3 genes.
The model file names no subsystems; reactions are grouped by the subsystem or pathway that their identifiers have in BiGG, VMH, KEGG or MetaCyc, so a group may be only a fragment of its pathway.

1. UDP-N-acetylmuramate:L-alanine ligase (ADP-forming), EC 6.3.2.8
   ATP + L-Alanine + UDP-MurNAc → ADP + Phosphate + H+ + UDP-N-acetylmuramoyl-L-alanine  (cytosol)
   Genes: A605_RS09575

2. UDP-N-acetylmuramoyl-L-alanine:D-glutamate ligase(ADP-forming), EC 6.3.2.9
   ATP + D-Glutamate + UDP-N-acetylmuramoyl-L-alanine → ADP + Phosphate + H+ + UDP-N-acetylmuramoyl-L-alanyl-D-glutamate  (cytosol)
   Genes: A605_RS09590

3. glutamate racemase, EC 5.1.1.3
   L-Glutamate ⇌ D-Glutamate  (cytosol)
   Genes: A605_RS11725